One subsystem of Rectum.out.p_ctg.gfa.seq.fa.len.circular.fa.179 (ParkinsonLab/ChickenGIT_modeling), a genome-scale metabolic model of an organism or community that the file does not name: 4 reactions and 1 gene.

1. CDP-choline:1,2-diacyl-sn-glycerol cholinephosphotransferase, EC 2.7.8.2, 2.7.8.16
   CDPcholine + 1,2-Diacyl-sn-glycerol -> H+ + CMP + Lecithin  (cytosol)
   Genes: Rectum_out_p_ctg_gfa_seq_fa_len_circular_196515_195589
   KEGG R01321; MetaNetX MNXR106923

2. CDP-choline:1-alkyl-2-acetylglycerol cholinephosphotransferase, EC 2.7.8.2, 2.7.8.16
   CDPcholine + 1-Alkyl-2-acetyl-sn-glycerol <-> H+ + CMP + 2-Acetyl-1-alkyl-sn-glycero-3-phosphocholine  (cytosol)
   Genes: Rectum_out_p_ctg_gfa_seq_fa_len_circular_196515_195589
   KEGG R04321; MetaNetX MNXR108810

3. CMP-N-trimethyl-2-aminoethylphosphonate:1,2-diacylglycerol cholinephosphotransferase, EC 2.7.8.2, 2.7.8.16
   1,2-Diacyl-sn-glycerol + CMP-2-trimethylaminoethylphosphonate <-> H+ + CMP + Diacylglyceryl-2-trimethylaminoethylphosphonate  (cytosol)
   Genes: Rectum_out_p_ctg_gfa_seq_fa_len_circular_196515_195589
   KEGG R04922; MetaNetX MNXR109221

4. rxn07266, EC 2.7.8.2, 2.7.8.16
   CDPcholine + 1-Alkyl-2-acylglycerol <-> H+ + CMP + 1-Radyl-2-acyl-sn-glycero-3-phosphocholine  (cytosol)
   Genes: Rectum_out_p_ctg_gfa_seq_fa_len_circular_196515_195589
   MetaNetX MNXR95531

Subsystem: phosphatidylcholine biosynthesis I